Arginine and Proline Metabolism in an organism or community that the file does not name
Subsystem of 144 (SBRG/bigg_models), a genome-scale metabolic model of an organism or community that the file does not name. It holds 41 reactions and 39 genes.

1. Acetylornithine deacetylase, EC 3.5.1.14, 3.5.1.16
   N2-Acetyl-L-ornithine + H2O → Acetate + Ornithine  (cytosol)
   Genes: ECS88_4412

2. Ornithine carbamoyltransferase, EC 2.1.3.3
   Ornithine + Carbamoyl phosphate ⇌ H+ + Phosphate + L-Citrulline  (cytosol)
   Genes: ECS88_4841 or ECS88_4841

3. Argininosuccinate synthase, EC 6.3.4.5
   L-Citrulline + ATP + L-Aspartate → H+ + Diphosphate + AMP + N(omega)-(L-Arginino)succinate  (cytosol)
   Genes: ECS88_3555

4. Argininosuccinate lyase, EC 4.3.2.1
   N(omega)-(L-Arginino)succinate ⇌ Fumarate + L-Arginine  (cytosol)
   Genes: ECS88_4415

5. Arginine decarboxylase, EC 4.1.1.19
   H+ + L-Arginine → Agmatine + CO2  (cytosol)
   Genes: ECS88_4619

6. Agmatinase, EC 3.5.3.11
   Agmatine + H2O → Urea + Putrescine  (cytosol)
   Genes: ECS88_3219

7. Putrescine Transaminase, EC 2.6.1.29, 2.6.1.82
   Putrescine + 2-Oxoglutarate → 4-Aminobutanal + L-Glutamate  (cytosol)
   Genes: ECS88_3470

8. Aminobutyraldehyde dehydrogenase, EC 1.2.1.-, 1.2.1.19, 1.2.1.3
   NAD+ + 4-Aminobutanal + H2O → 2 H+ + NADH + 4-Aminobutanoate  (cytosol)
   Genes: ECS88_1538

9. 4-aminobutyrate transaminase, EC 2.6.1.19
   2-Oxoglutarate + 4-Aminobutanoate → Succinic semialdehyde + L-Glutamate  (cytosol)
   Genes: ECS88_2926

10. N-acetylglutamate synthase, EC 2.3.1.1
   Acetyl-CoA + L-Glutamate → CoA + H+ + N-Acetyl-L-glutamate  (cytosol)
   Genes: ECS88_3113

11. Acetylglutamate kinase, EC 2.7.2.8
   N-Acetyl-L-glutamate + ATP → ADP + N-Acetyl-L-glutamyl 5-phosphate  (cytosol)
   Genes: ECS88_4414

12. N-acetyl-g-glutamyl-phosphate reductase, EC 1.2.1.38
   NADP+ + Phosphate + N-Acetyl-L-glutamate 5-semialdehyde ⇌ NADPH + H+ + N-Acetyl-L-glutamyl 5-phosphate  (cytosol)
   Genes: ECS88_4413

13. Acetylornithine transaminase, EC 2.6.1.11
   N2-Acetyl-L-ornithine + 2-Oxoglutarate ⇌ L-Glutamate + N-Acetyl-L-glutamate 5-semialdehyde  (cytosol)
   Genes: ECS88_1800 or ECS88_3750

14. N-acetylornithine deacetylase
   H2O + N-Acetyl-L-glutamate 5-semialdehyde → L-Glutamate 5-semialdehyde + Acetate  (cytosol)
   Genes: ECS88_4412

15. L-glutamate 5-semialdehyde dehydratase (spontaneous)
   L-Glutamate 5-semialdehyde → H+ + H2O + 1-Pyrroline-5-carboxylate  (cytosol)
   Genes: none (spontaneous)

16. 1-pyrroline-5-carboxylate dehydrogenase, EC 1.2.1.88, 1.5.1.12
   2 H2O + 1-Pyrroline-5-carboxylate + NAD+ → H+ + L-Glutamate + NADH  (cytosol)
   Genes: ECS88_1030

17. Glutamate 5-kinase, EC 2.7.2.11
   ATP + L-Glutamate → ADP + L-Glutamate 5-phosphate  (cytosol)
   Genes: ECS88_0277

18. Glutamate-5-semialdehyde dehydrogenase, EC 1.2.1.41
   NADPH + H+ + L-Glutamate 5-phosphate → NADP+ + L-Glutamate 5-semialdehyde + Phosphate  (cytosol)
   Genes: ECS88_0278

19. 2-keto-4-methylthiobutyrate transamination, EC 2.6.1.5, 2.6.1.57
   2-keto-4-methylthiobutyrate + L-Glutamate → 2-Oxoglutarate + L-Methionine  (cytosol)
   Genes: ECS88_4533

20. Succinylornithine transaminase, EC 2.6.1.81
   N2-Succinyl-L-ornithine + 2-Oxoglutarate → N2-Succinyl-L-glutamate 5-semialdehyde + L-Glutamate  (cytosol)
   Genes: ECS88_1800

21. Succinylglutamic semialdehyde dehydrogenase, EC 1.2.1.71
   N2-Succinyl-L-glutamate 5-semialdehyde + NAD+ + H2O → 2 H+ + NADH + N2-Succinyl-L-glutamate  (cytosol)
   Genes: ECS88_1798

22. Succinylglutamate desuccinylase, EC 3.5.1.96
   H2O + N2-Succinyl-L-glutamate → Succinate + L-Glutamate  (cytosol)
   Genes: ECS88_1796

23. Pyrroline-5-carboxylate reductase, EC 1.5.1.2
   NADPH + 2 H+ + 1-Pyrroline-5-carboxylate → NADP+ + L-Proline  (cytosol)
   Genes: ECS88_0381

24. Proline dehydrogenase, EC 1.5.-.-, 1.5.99.8
   L-Proline + FAD → H+ + 1-Pyrroline-5-carboxylate + FADH2  (cytosol)
   Genes: ECS88_1030

25. Gamma-hydroxybutyrate dehydrogenase (NADH), EC 1.1.1.61
   H+ + Succinic semialdehyde + NADH ⇌ NAD+ + gamma-hydroxybutyrate  (cytosol)
   Genes: ECS88_4324

26. Succinate-semialdehyde dehydrogenase (NAD), EC 1.2.1.16, 1.2.1.24
   H2O + Succinic semialdehyde + NAD+ → Succinate + 2 H+ + NADH  (cytosol)
   Genes: ECS88_1602

27. Succinate-semialdehyde dehydrogenase (NADP), EC 1.2.1.16, 1.2.1.79
   NADP+ + H2O + Succinic semialdehyde → 2 H+ + Succinate + NADPH  (cytosol)
   Genes: ECS88_2925 or ECS88_1602

28. Spermidine synthase, EC 2.5.1.16
   S-Adenosylmethioninamine + Putrescine → H+ + 5-Methylthioadenosine + Spermidine  (cytosol)
   Genes: ECS88_0130

29. Methylthioadenosine nucleosidase, EC 3.2.2.16, 3.2.2.9
   H2O + 5-Methylthioadenosine → 5-Methylthio-D-ribose + Adenine  (cytosol)
   Genes: ECS88_0170

30. Glutathionylspermidine synthetase, EC 6.3.1.8, 6.3.1.9
   Reduced glutathione + ATP + Spermidine → ADP + H+ + Glutathionylspermidine + Phosphate  (cytosol)
   Genes: ECS88_3370

31. Glutathionylspermidine amidase, EC 3.5.1.-, 3.5.1.78
   H2O + Glutathionylspermidine → Reduced glutathione + Spermidine  (cytosol)
   Genes: ECS88_3370

32. Spermidine acetyltransferase, EC 2.3.1.57
   Spermidine + Acetyl-CoA → CoA + H+ + N1-Acetylspermidine  (cytosol)
   Genes: ECS88_1629

33. Spermidine acetyltransferase (N8), EC 2.3.1.57, 2.6.1.29
   Acetyl-CoA + Spermidine → CoA + H+ + N8-Acetylspermidine  (cytosol)
   Genes: ECS88_1629

34. Arginine succinyltransferase, EC 2.3.1.109
   L-Arginine + Succinyl-CoA → H+ + CoA + N2-Succinyl-L-arginine  (cytosol)
   Genes: ECS88_1799

35. Succinylarginine dihydrolase, EC 3.5.3.23
   2 H2O + 2 H+ + N2-Succinyl-L-arginine → N2-Succinyl-L-ornithine + 2 Ammonium + CO2  (cytosol)
   Genes: ECS88_1797

36. Ornithine Decarboxylase, EC 4.1.1.17
   H+ + Ornithine → CO2 + Putrescine  (cytosol)
   Genes: ECS88_3248

37. Adenosylmethionine decarboxylase, EC 4.1.1.50
   S-Adenosyl-L-methionine + H+ → CO2 + S-Adenosylmethioninamine  (cytosol)
   Genes: ECS88_0129

38. Aminopropylcadaverine synthase, EC 2.5.1, 2.5.1.16
   S-Adenosylmethioninamine + 1,5-Diaminopentane → H+ + N-3-aminopropyl-1,5-diaminopentane + 5-Methylthioadenosine  (cytosol)
   Genes: ECS88_0130

39. Aminopeptidase (pro-gly)
   H2O + L-Prolinylglycine → L-Proline + Glycine  (cytosol)
   Genes: ECS88_4847 or ECS88_0272 or ECS88_2699 or ECS88_0960

40. Arginine decarboxylase, EC 4.1.1.19
   L-Arginine + H+ → CO2 + Agmatine  (periplasm)
   Genes: ECS88_3221

41. Carbamoyl-phosphate synthase (glutamine-hydrolysing), EC 6.3.5.5
   H2O + L-Glutamine + Bicarbonate + 2 ATP → 2 ADP + 2 H+ + L-Glutamate + Phosphate + Carbamoyl phosphate  (cytosol)
   Genes: ECS88_0032 and ECS88_0033